One subsystem of Smeli (uditakankananonononono/mega27-02-virtual-cell), a genome-scale metabolic model of Sinorhizobium meliloti 1021: 18 reactions and 28 genes.
The model file names no subsystems; reactions are grouped by the subsystem or pathway that their identifiers have in BiGG, VMH, KEGG or MetaCyc, so a group may be only a fragment of its pathway.

- Aminoacetone + H+ + NADH <-> 1-Aminopropan-2-ol + NAD+ in the cytosol. Aminopropanol dehydrogenase reversible (EC 1.1.1.75, 2.3.1.37), encoded by SMc02038.
- L-Aspartate + ATP <-> 4-Phospho-L-aspartate + ADP in the cytosol. Aspartate kinase (EC 2.7.2.4), encoded by SMc02438.
- L-Aspartate 4-semialdehyde + NADP+ + Phosphate <-> 4-Phospho-L-aspartate + H+ + NADPH in the cytosol. Aspartate-semialdehyde dehydrogenase (EC 1.2.1.11), encoded by SMc04410.
- L-Allo-threonine + NADP+ <-> L-2-Amino-3-oxobutanoate + H+ + NADPH in the cytosol. L-allo-threonine dehydrogenase (EC 1.1.1.381), encoded by SMa0320.
- L-Homoserine + NADP+ <-> L-Aspartate 4-semialdehyde + H+ + NADPH in the cytosol. Homoserine dehydrogenase (NADPH) (EC 1.1.1.3), encoded by SMc00293.
- L-Aspartate 4-semialdehyde + Pyruvate -> 2,3-Dihydrodipicolinate + 2 H2O + H+ in the cytosol. Dihydrodipicolinate synthase, encoded by SM_b20140 or SM_b20259 or SM_b21508 or SMa0707 or SMc02404 or SMc03259.
- 2,3-Dihydrodipicolinate + H+ + NADPH -> NADP+ + 2,3,4,5-Tetrahydrodipicolinate in the cytosol. Dihydrodipicolinate reductase (NADPH) (EC 1.3.1.26), encoded by SMc02837.
- H2O + Succinyl-CoA + 2,3,4,5-Tetrahydrodipicolinate -> CoA + N-Succinyl-2-L-amino-6-oxoheptanedioate in the cytosol. Tetrahydrodipicolinate succinylase (EC 2.3.1.117), encoded by SMc01732.
- 2-Oxoglutarate + N-Succinyl-LL-2,6-diaminoheptanedioate <-> L-Glutamate + N-Succinyl-2-L-amino-6-oxoheptanedioate in the cytosol. Succinyldiaminopimelate transaminase (EC 2.6.1.17), encoded by SM_b21186 or SMa1711 or SMc02138 or SMc04326.
- ATP + L-Homoserine -> ADP + H+ + O-Phospho-L-homoserine in the cytosol. Homoserine kinase (EC 2.7.1.39), encoded by SMc00017.
- H2O + O-Phospho-L-homoserine -> Phosphate + L-Threonine in the cytosol. Threonine synthase (EC 4.2.3.1), encoded by SMc00077.
- L-Threonine -> Acetaldehyde + Glycine in the cytosol. Threonine aldolase (EC 4.1.2.48, 4.1.2.5), encoded by SMc01770 or SMc04029.
- H2O + N-Succinyl-LL-2,6-diaminoheptanedioate -> LL-2,6-Diaminoheptanedioate + Succinate in the cytosol. Succinyl-diaminopimelate desuccinylase (EC 3.5.1.18), encoded by SMc01096.
- LL-2,6-Diaminoheptanedioate <-> Meso-2,6-Diaminoheptanedioate in the cytosol. Diaminopimelate epimerase (EC 5.1.1.7), encoded by SMc03856.
- Meso-2,6-Diaminoheptanedioate + H+ -> CO2 + L-Lysine in the cytosol. Diaminopimelate decarboxylase (EC 4.1.1.20), encoded by SMc00723.
- L-Lysine <-> (3S)-3,6-Diaminohexanoate in the cytosol. Lysine 2,3-aminomutase (EC 5.4.3.2), encoded by SMc00355.
- H+ + L-Lysine -> 1,5-Diaminopentane + CO2 in the cytosol. Lysine decarboxylase (EC 4.1.1.18), encoded by SMa0682 or SMc01731 or SMc02544.
- L-Allo-threonine -> Acetaldehyde + Glycine in the cytosol. L-allo-Threonine Aldolase, encoded by SMc01770 or SMc04029.

Genes: SMc02038, SMc04410, SMc02438, SMa0320, SMc00723, SMc03856, SMc02837, SM_b20140, SM_b20259, SM_b21508, SMa0707, SMc02404, SMc03259, SMc00293, SMc00017, SMc00355, SMa0682, SMc01731, SMc02544, SMc01096, SM_b21186, SMa1711, SMc02138, SMc04326, SMc01732, SMc01770, SMc04029, SMc00077

Subsystem: Threonine and Lysine Metabolism